O-glycan degradation in Escherichia coli E101
Subsystem of AGORA2 Escherichia coli E101, a genome-scale metabolic model of Escherichia coli E101, version 2.01. It holds 5 reactions and 3 genes.

reaction | equation | compartment | EC | gene rule | PMID
GD1BS: GD1b synthase | CMP-N-acetyl-beta-neuraminate(2-) + ganglioside GM1 ⇌ CMP + GD1b + proton | cytosol | - | WP_000347215.1 or ESOG_RS10010 | -
GD2S: GD2 synthase | N-Acetyl-D-galactosaminyl-1,4-beta-N-acetylneuraminyl-2,3-alpha-D- galactosyl-1,4-beta-D-glucosylceramide + CMP-N-acetyl-beta-neuraminate(2-) ⇌ CMP + GD2 + proton | cytosol | - | ESOG_RS10010 or WP_000347215.1 | -
GQ1S: GQ1 synthase | CMP-N-acetyl-beta-neuraminate(2-) + GT1a ⇌ CMP + GQ1 + proton | cytosol | - | WP_000347215.1 or ESOG_RS10010 | -
GT1BS: GT1b synthase | CMP-N-acetyl-beta-neuraminate(2-) + N-acetylneuraminosyl-D-galactosyl-N-acetyl-D-galactosaminyl-(N-acetylneuraminosyl)-D-galactosyl-D-glucosylceramide dianion ⇌ CMP + GT1b + proton | cytosol | - | WP_000347215.1 or ESOG_RS10010 | -
NEU23: Sialidase, Cytosol (Neu2) | GT1b + Water → N-acetylneuraminate + GD1b | cytosol | - | WP_000871520.1 | -